Pathway: Biosynthesis of secondary metabolites - Campylobacter devanensis (part 2 of 2)
KEGG pathway cdev01110
Organism: Campylobacter devanensis (Prokaryotes > Bacteria > Campylobacterota > Campylobacter)
The steps and any description are KEGG's general ones. This genome's genes are matched to them by orthology.

Further reactions
* Anthraniloyl-CoA <=> 2-Methylquinolin-4-ol. Anthraniloyl-CoA + 2 Malonyl-CoA <=> 2-Methylquinolin-4-ol + 3 CO2 + 3 CoA (R12049, EC 2.3.1.-). Catalysed by acyl carrier protein: acpP2 (CIGN_1298).
* Indoleglycerol phosphate <=> Indole. Indoleglycerol phosphate <=> Indole + D-Glyceraldehyde 3-phosphate (R02340, EC 4.2.1.20). Catalysed by tryptophan synthase alpha chain: trpA.
* L-Methionine <=> S-Adenosyl-L-methionine. Orthophosphate + Diphosphate + S-Adenosyl-L-methionine <=> ATP + L-Methionine + H2O (R00177, EC 2.5.1.6). Catalysed by S-adenosylmethionine synthetase: metK (CIGN_0802).
* Chorismate <=> Prephenate (R01715, EC 5.4.99.5). Catalysed by chorismate mutase / prephenate dehydratase: pheA (CIGN_1250).
* Prephenate <=> Phenylpyruvate. Prephenate <=> Phenylpyruvate + H2O + CO2 (R01373, EC 4.2.1.51). Catalysed by chorismate mutase / prephenate dehydratase: pheA.
* Phenylpyruvate <=> L-Phenylalanine. L-Phenylalanine + 2-Oxoglutarate <=> Phenylpyruvate + L-Glutamate (R00694, EC 2.6.1.1, 2.6.1.9). Catalysed by aspartate aminotransferase: aspB (CIGN_0951); histidinol-phosphate aminotransferase: hisC.
* L-Arogenate <=> L-Phenylalanine. L-Arogenate <=> L-Phenylalanine + H2O + CO2 (R00691, EC 4.2.1.51). Catalysed by chorismate mutase / prephenate dehydratase: pheA.
* trans,trans-Farnesyl diphosphate <=> di-trans,poly-cis-Undecaprenyl diphosphate. trans,trans-Farnesyl diphosphate + 8 Isopentenyl diphosphate <=> di-trans,poly-cis-Undecaprenyl diphosphate + 8 Diphosphate (R06447, EC 2.5.1.31). Catalysed by undecaprenyl diphosphate synthase: ispU (CIGN_0711).
* trans,trans-Farnesyl diphosphate <=> all-trans-Octaprenyl diphosphate. trans,trans-Farnesyl diphosphate + 5 Isopentenyl diphosphate <=> all-trans-Octaprenyl diphosphate + 5 Diphosphate (R09248, EC 2.5.1.90). Catalysed by octaprenyl-diphosphate synthase: ispB (CIGN_0640).
* Acyl-carrier protein + Malonyl-CoA <=> Malonyl-[acyl-carrier protein]. Malonyl-CoA + Acyl-carrier protein <=> CoA + Malonyl-[acyl-carrier protein] (R01626, EC 2.3.1.39). Catalysed by [acyl-carrier-protein] S-malonyltransferase: fabD (CIGN_1334).
* Acetyl-CoA <=> Malonyl-CoA. ATP + Acetyl-CoA + HCO3- <=> ADP + Orthophosphate + Malonyl-CoA (R00742, EC 6.4.1.2). Catalysed by acetyl-CoA carboxylase, biotin carboxylase subunit: accC1 (CIGN_1392), accC2 (CIGN_1481); acetyl-CoA carboxylase carboxyl transferase subunit alpha: accA (CIGN_1300); acetyl-CoA carboxylase carboxyl transferase subunit beta: accD (CIGN_1262); acetyl-CoA carboxylase biotin carboxyl carrier protein: accB1 (CIGN_1391), accB2 (CIGN_1480).
* Malonyl-CoA <=> Dodecanoyl-[acyl-carrier protein]. Malonyl-CoA + Acetyl-CoA <=> Dodecanoyl-[acyl-carrier protein] (R11671). Catalysed by 3-oxoacyl-[acyl-carrier protein] reductase: fabG (CIGN_1297); enoyl-[acyl-carrier protein] reductase I: fabI (CIGN_1493); [acyl-carrier-protein] S-malonyltransferase: fabD.
* L-Aspartate <=> Oxaloacetate. L-Aspartate + 2-Oxoglutarate <=> Oxaloacetate + L-Glutamate (R00355, EC 2.6.1.1). Catalysed by aspartate aminotransferase: aspB.
* Oxaloacetate <=> Phosphoenolpyruvate. ATP + Oxaloacetate <=> ADP + Phosphoenolpyruvate + CO2 (R00341, EC 4.1.1.49). Catalysed by phosphoenolpyruvate carboxykinase (ATP): pckA (CIGN_1114).
* Pyruvate <=> Phosphoenolpyruvate. ATP + Pyruvate <=> ADP + Phosphoenolpyruvate (R00200, EC 2.7.1.40). Catalysed by pyruvate kinase: pykF (CIGN_1165).
* Pyruvate <=> Acetyl-CoA. 2 Reduced ferredoxin + Acetyl-CoA + CO2 + 2 H+ <=> 2 Oxidized ferredoxin + Pyruvate + CoA (R01196, EC 1.2.7.1, 1.2.7.11). Catalysed by 2-oxoglutarate/2-oxoacid ferredoxin oxidoreductase subunit alpha: oorA (CIGN_0843); 2-oxoglutarate/2-oxoacid ferredoxin oxidoreductase subunit beta: oorB (CIGN_0842); pyruvate-ferredoxin/flavodoxin oxidoreductase: por (CIGN_0463).
* 4-Coumarate <=> 4-Hydroxystyrene. 4-Coumarate <=> 4-Hydroxystyrene + CO2 (R02952, EC 4.1.1.102). Catalysed by flavin prenyltransferase: ubiX.
* L-Tyrosine <=> 3-(4-Hydroxyphenyl)pyruvate. L-Tyrosine + 2-Oxoglutarate <=> 3-(4-Hydroxyphenyl)pyruvate + L-Glutamate (R00734, EC 2.6.1.1, 2.6.1.9). Catalysed by aspartate aminotransferase: aspB; histidinol-phosphate aminotransferase: hisC.
* Dimethylallyl diphosphate <=> tRNA containing 6-isopentenyladenosine. Dimethylallyl diphosphate + tRNA adenine <=> Diphosphate + tRNA containing 6-isopentenyladenosine (R01122, EC 2.5.1.75). Catalysed by tRNA dimethylallyltransferase: miaA (CIGN_0294).
* Dimethylallyl diphosphate <=> 1-Hydroxy-2-methyl-2-butenyl 4-diphosphate. Dimethylallyl diphosphate + 2 Oxidized ferredoxin + H2O <=> 1-Hydroxy-2-methyl-2-butenyl 4-diphosphate + 2 Reduced ferredoxin + 2 H+ (R08210, EC 1.17.7.4). Catalysed by 4-hydroxy-3-methylbut-2-en-1-yl diphosphate reductase: ispH.
* Chorismate <=> 3-[(1-Carboxyvinyl)oxy]benzoate. Chorismate <=> 3-[(1-Carboxyvinyl)oxy]benzoate + H2O (R10666, EC 4.2.1.151). Catalysed by chorismate dehydratase: mqnA2 (CIGN_0276).
* 3-[(1-Carboxyvinyl)oxy]benzoate <=> 6-Amino-6-deoxyfutalosine. S-Adenosyl-L-methionine + 3-[(1-Carboxyvinyl)oxy]benzoate + H2O <=> 6-Amino-6-deoxyfutalosine + L-Methionine + HCO3- (R10667, EC 2.5.1.120). Catalysed by aminodeoxyfutalosine synthase: CIGN_0961.
* 6-Amino-6-deoxyfutalosine <=> Dehypoxanthine futalosine. 6-Amino-6-deoxyfutalosine + H2O <=> Dehypoxanthine futalosine + Adenine (R10668, EC 3.2.2.30). Catalysed by adenosylhomocysteine/aminodeoxyfutalosine nucleosidase: pfs (CIGN_1333).
* Dehypoxanthine futalosine <=> Cyclic dehypoxanthine futalosine. Dehypoxanthine futalosine + S-Adenosyl-L-methionine <=> Cyclic dehypoxanthine futalosine + 5'-Deoxyadenosine + L-Methionine (R08588, EC 1.21.98.1). Catalysed by cyclic dehypoxanthinyl futalosine synthase: mqnC (CIGN_0976).
* Cyclic dehypoxanthine futalosine <=> 1,4-Dihydroxy-6-naphthoate. Cyclic dehypoxanthine futalosine <=> 1,4-Dihydroxy-6-naphthoate + Glycerone (R08589, EC 4.1.99.29). Catalysed by 5,8-dihydroxy-2-naphthoate synthase: mqnD (CIGN_1503).
* 6-Amino-6-deoxyfutalosine <=> Futalosine. 6-Amino-6-deoxyfutalosine + H2O <=> Futalosine + Ammonia (R10695, EC 3.5.4.40). Catalysed by aminodeoxyfutalosine deaminase: CIGN_0341.
* 2-Oxoglutarate <=> Succinyl-CoA. 2 Reduced ferredoxin + Succinyl-CoA + CO2 + 2 H+ <=> 2 Oxidized ferredoxin + 2-Oxoglutarate + CoA (R01197, EC 1.2.7.11, 1.2.7.3). Catalysed by 2-oxoglutarate/2-oxoacid ferredoxin oxidoreductase subunit alpha: oorA; 2-oxoglutarate/2-oxoacid ferredoxin oxidoreductase subunit beta: oorB; 2-oxoglutarate ferredoxin oxidoreductase subunit delta: oorD (CIGN_0844); 2-oxoglutarate ferredoxin oxidoreductase subunit gamma: oorC (CIGN_0841).
* L-Glutamate <=> L-Glutamyl 5-phosphate. ATP + L-Glutamate <=> ADP + L-Glutamyl 5-phosphate (R00239, EC 2.7.2.11). Catalysed by glutamate 5-kinase: proB (CIGN_1353).
* L-Glutamate <=> N-Acetyl-L-glutamate. Acetyl-CoA + L-Glutamate <=> CoA + N-Acetyl-L-glutamate (R00259, EC 2.3.1.1). Catalysed by amino-acid N-acetyltransferase: CIGN_1042; glutamate N-acetyltransferase / amino-acid N-acetyltransferase: argJ (CIGN_1100).
* N-Acetyl-L-glutamate <=> N-Acetyl-L-glutamate 5-phosphate. ATP + N-Acetyl-L-glutamate <=> ADP + N-Acetyl-L-glutamate 5-phosphate (R02649, EC 2.7.2.8). Catalysed by acetylglutamate kinase: argB (CIGN_0881).
* Uroporphyrinogen I <=> Coproporphyrinogen I. Uroporphyrinogen I <=> Coproporphyrinogen I + 4 CO2 (R04972, EC 4.1.1.37). Catalysed by uroporphyrinogen decarboxylase: hemE.
* 3-Phospho-D-glycerate <=> 3-Phospho-D-glyceroyl phosphate. ATP + 3-Phospho-D-glycerate <=> ADP + 3-Phospho-D-glyceroyl phosphate (R01512, EC 2.7.2.3). Catalysed by phosphoglycerate kinase: pgk (CIGN_1491).
* 3-Phospho-D-glycerate <=> 3-Phosphonooxypyruvate. 3-Phospho-D-glycerate + NAD+ <=> 3-Phosphonooxypyruvate + NADH + H+ (R01513, EC 1.1.1.95). Catalysed by D-3-phosphoglycerate dehydrogenase / 2-oxoglutarate reductase: serA (CIGN_0588).
* L-Serine <=> Pyruvate. L-Serine <=> Pyruvate + Ammonia (R00220, EC 4.3.1.19). Catalysed by threonine dehydratase: ilvA (CIGN_0546).
* L-Serine <=> O-Phospho-L-serine. O-Phospho-L-serine + H2O <=> L-Serine + Orthophosphate (R00582, EC 3.1.3.3). Catalysed by phosphoserine phosphatase: serB (CIGN_0409).
* O-Phospho-L-serine <=> 3-Phosphonooxypyruvate. O-Phospho-L-serine + 2-Oxoglutarate <=> 3-Phosphonooxypyruvate + L-Glutamate (R04173, EC 2.6.1.52). Catalysed by phosphoserine aminotransferase: serC (CIGN_1260).
* 2-(2'-Methylthio)ethylmalic acid <=> 3-(2'-Methylthio)ethylmalic acid (R08620, EC 4.2.1.170). Catalysed by 3-isopropylmalate/(R)-2-methylmalate dehydratase large subunit: leuC.
* 2-Oxo-5-methylthiopentanoic acid <=> Homomethionine. 2-Oxo-5-methylthiopentanoic acid + L-Amino acid <=> Homomethionine + 2-Oxo acid (R08622, EC 2.6.1.-). Catalysed by branched-chain amino acid aminotransferase: ilvE.
* L-Homocysteine <=> L-Methionine. 5-Methyltetrahydropteroyltri-L-glutamate + L-Homocysteine <=> Tetrahydropteroyltri-L-glutamate + L-Methionine (R04405, EC 2.1.1.14). Catalysed by 5-methyltetrahydropteroyltriglutamate--homocysteine methyltransferase: metE (CIGN_0811).
* 2-Phospho-D-glycerate <=> Phosphoenolpyruvate. 2-Phospho-D-glycerate <=> Phosphoenolpyruvate + H2O (R00658, EC 4.2.1.11). Catalysed by enolase 1/2/3: eno (CIGN_0013).
* 2-Phospho-D-glycerate <=> 3-Phospho-D-glycerate (R01518, EC 5.4.2.12). Catalysed by 2,3-bisphosphoglycerate-independent phosphoglycerate mutase: pgm (CIGN_1296).
* Ammonia <=> L-Glutamine. L-Glutamine + H2O <=> L-Glutamate + Ammonia (R00256, EC 3.5.1.2, 6.3.5.5). Catalysed by carbamoyl-phosphate synthase large subunit: carB; carbamoyl-phosphate synthase small subunit: carA; phosphoribosylformylglycinamidine synthase subunit PurQ / glutaminase: purQ (CIGN_0859).
* L-Proline <=> (S)-1-Pyrroline-5-carboxylate. L-Proline + NAD+ <=> (S)-1-Pyrroline-5-carboxylate + NADH + H+ (R01248, EC 1.5.1.2). Catalysed by pyrroline-5-carboxylate reductase: proC (CIGN_0029).
* L-Proline <=> (S)-1-Pyrroline-5-carboxylate. L-Proline + NADP+ <=> (S)-1-Pyrroline-5-carboxylate + NADPH + H+ (R01251, EC 1.5.1.2). Catalysed by pyrroline-5-carboxylate reductase: proC.
* CDP-diacylglycerol <=> Phosphatidylserine. CDP-diacylglycerol + L-Serine <=> CMP + Phosphatidylserine (R01800, EC 2.7.8.8). Catalysed by CDP-diacylglycerol---serine O-phosphatidyltransferase: pssA (CIGN_1280).
* Phosphatidylserine <=> Phosphatidylethanolamine. Phosphatidylserine <=> Phosphatidylethanolamine + CO2 (R02055, EC 4.1.1.65). Catalysed by phosphatidylserine decarboxylase: psd (CIGN_0939), CIGN_1281.
* Phosphatidate <=> CDP-diacylglycerol. CTP + Phosphatidate <=> Diphosphate + CDP-diacylglycerol (R01799, EC 2.7.7.41). Catalysed by phosphatidate cytidylyltransferase: cdsA (CIGN_0289).
* 1,2-Diacyl-sn-glycerol <=> Phosphatidate. ATP + 1,2-Diacyl-sn-glycerol <=> ADP + Phosphatidate (R02240, EC 2.7.1.107). Catalysed by diacylglycerol kinase (ATP): dgkA (CIGN_0178).
* ADP <=> ATP. ATP + NDP <=> ADP + Nucleoside triphosphate (R00331, EC 2.7.4.6). Catalysed by nucleoside-diphosphate kinase: ndk (CIGN_0309).
* L-Glutamate 5-semialdehyde <=> L-Glutamyl 5-phosphate. L-Glutamate 5-semialdehyde + Orthophosphate + NADP+ <=> L-Glutamyl 5-phosphate + NADPH + H+ (R03313, EC 1.2.1.41). Catalysed by glutamate-5-semialdehyde dehydrogenase: proA (CIGN_1129).
* N-Acetyl-L-glutamate 5-semialdehyde <=> N-Acetyl-L-glutamate 5-phosphate. N-Acetyl-L-glutamate 5-semialdehyde + Orthophosphate + NADP+ <=> N-Acetyl-L-glutamate 5-phosphate + NADPH + H+ (R03443, EC 1.2.1.38). Catalysed by N-acetyl-gamma-glutamyl-phosphate reductase: argC (CIGN_0404).
* sn-Glycerol 3-phosphate <=> Glycerone phosphate. sn-Glycerol 3-phosphate + NAD+ <=> Glycerone phosphate + NADH + H+ (R00842, EC 1.1.1.94). Catalysed by glycerol-3-phosphate dehydrogenase (NAD(P)+): gpsA (CIGN_0730).
* sn-Glycerol 3-phosphate <=> Glycerone phosphate. sn-Glycerol 3-phosphate + NADP+ <=> Glycerone phosphate + NADPH + H+ (R00844, EC 1.1.1.94). Catalysed by glycerol-3-phosphate dehydrogenase (NAD(P)+): gpsA.
* sn-Glycerol 3-phosphate <=> 1-Acyl-sn-glycerol 3-phosphate. Acyl phosphate + sn-Glycerol 3-phosphate <=> 1-Acyl-sn-glycerol 3-phosphate + Orthophosphate (R12241, EC 2.3.1.275). Catalysed by acyl phosphate:glycerol-3-phosphate acyltransferase: plsY (CIGN_0314).
* D-Ribulose 5-phosphate <=> D-Xylulose 5-phosphate (R01529, EC 5.1.3.1). Catalysed by ribulose-phosphate 3-epimerase: rpe (CIGN_0852).
* 2-Polyprenyl-6-methoxy-1,4-benzoquinone <=> 2-Polyprenyl-3-methyl-6-methoxy-1,4-benzoquinone. 2-Polyprenyl-6-methoxy-1,4-benzoquinone + S-Adenosyl-L-methionine <=> 2-Polyprenyl-3-methyl-6-methoxy-1,4-benzoquinone + S-Adenosyl-L-homocysteine (R08774). Catalysed by demethylmenaquinone methyltransferase / 2-methoxy-6-polyprenyl-1,4-benzoquinol methylase: ubiE.
* D-Fructose 1,6-bisphosphate <=> Glycerone phosphate + D-Glyceraldehyde 3-phosphate (R01068, EC 4.1.2.13). Catalysed by fructose-bisphosphate aldolase, class II: fbaA (CIGN_0654).
* D-Glyceraldehyde 3-phosphate <=> Glycerone phosphate (R01015, EC 5.3.1.1). Catalysed by triosephosphate isomerase (TIM): tpiA (CIGN_1492).
* D-Glyceraldehyde 3-phosphate <=> 3-Phospho-D-glyceroyl phosphate. D-Glyceraldehyde 3-phosphate + Orthophosphate + NAD+ <=> 3-Phospho-D-glyceroyl phosphate + NADH + H+ (R01061, EC 1.2.1.12). Catalysed by glyceraldehyde 3-phosphate dehydrogenase (phosphorylating): gapA (CIGN_1490).
* D-Glyceraldehyde 3-phosphate + D-Fructose 6-phosphate <=> D-Erythrose 4-phosphate + D-Xylulose 5-phosphate. D-Fructose 6-phosphate + D-Glyceraldehyde 3-phosphate <=> D-Erythrose 4-phosphate + D-Xylulose 5-phosphate (R01067, EC 2.2.1.1). Catalysed by transketolase: tkt (CIGN_1543).
* D-Glyceraldehyde 3-phosphate + Sedoheptulose 7-phosphate <=> D-Xylulose 5-phosphate + D-Ribose 5-phosphate. Sedoheptulose 7-phosphate + D-Glyceraldehyde 3-phosphate <=> D-Ribose 5-phosphate + D-Xylulose 5-phosphate (R01641, EC 2.2.1.1). Catalysed by transketolase: tkt.
* D-Ribose 5-phosphate <=> 5-Phospho-alpha-D-ribose 1-diphosphate. ATP + D-Ribose 5-phosphate <=> AMP + 5-Phospho-alpha-D-ribose 1-diphosphate (R01049, EC 2.7.6.1). Catalysed by ribose-phosphate pyrophosphokinase: prs (CIGN_1445).
* D-Ribose 5-phosphate <=> D-Ribulose 5-phosphate (R01056, EC 5.3.1.6). Catalysed by ribose 5-phosphate isomerase B: rpiB (CIGN_0694).
* D-Glyceraldehyde 3-phosphate + Sedoheptulose 7-phosphate <=> D-Erythrose 4-phosphate + D-Fructose 6-phosphate. Sedoheptulose 7-phosphate + D-Glyceraldehyde 3-phosphate <=> D-Erythrose 4-phosphate + D-Fructose 6-phosphate (R08575, EC 2.2.1.2). Catalysed by transaldolase: tal (CIGN_0410).
* D-Fructose 6-phosphate <=> D-Fructose 1,6-bisphosphate. D-Fructose 1,6-bisphosphate + H2O <=> D-Fructose 6-phosphate + Orthophosphate (R00762, EC 3.1.3.11). Catalysed by fructose-1,6-bisphosphatase I: fbp (CIGN_0998).
* Indole <=> L-Tryptophan. L-Serine + Indole <=> L-Tryptophan + H2O (R00674, EC 4.2.1.20). Catalysed by tryptophan synthase alpha chain: trpA.
* L-Arginine <=> Agmatine. L-Arginine <=> Agmatine + CO2 (R00566, EC 4.1.1.19). Catalysed by arginine decarboxylase: speA (CIGN_0949).
* Agmatine <=> N-Carbamoylputrescine. Agmatine + H2O <=> N-Carbamoylputrescine + Ammonia (R01416, EC 3.5.3.12). Catalysed by agmatine deiminase: aguA (CIGN_0562).
* Agmatine <=> N1-[(S)-3-amino-3-carboxypropyl]agmatine. N1-[(S)-3-amino-3-carboxypropyl]agmatine + NADP+ + H2O <=> Agmatine + L-Aspartate 4-semialdehyde + NADPH + H+ (R13291, EC 1.5.1.55). Catalysed by carboxyaminopropylagmatine dehydrogenase: CIGN_0357.
* N1-[(S)-3-amino-3-carboxypropyl]agmatine <=> N1-(3-Aminopropyl)agmatine. N1-[(S)-3-amino-3-carboxypropyl]agmatine <=> N1-(3-Aminopropyl)agmatine + CO2 (R13284, EC 4.1.1.127). Catalysed by carboxyaminopropylagmatine decarboxylase: nspC (CIGN_0413).
* Prephenate <=> 3-(4-Hydroxyphenyl)pyruvate. Prephenate + NAD+ <=> 3-(4-Hydroxyphenyl)pyruvate + CO2 + NADH + H+ (R01728, EC 1.3.1.12). Catalysed by prephenate dehydrogenase: tyrA (CIGN_0320).
* Isocitrate <=> Oxalosuccinate. Isocitrate + NADP+ <=> Oxalosuccinate + NADPH + H+ (R01899, EC 1.1.1.42). Catalysed by isocitrate dehydrogenase: icd (CIGN_0846).
* Oxalosuccinate <=> 2-Oxoglutarate. Oxalosuccinate <=> 2-Oxoglutarate + CO2 (R00268, EC 1.1.1.42). Catalysed by isocitrate dehydrogenase: icd.
* (S)-Malate <=> Oxaloacetate. (S)-Malate + Quinone <=> Oxaloacetate + Hydroquinone (R00361, EC 1.1.5.4). Catalysed by malate dehydrogenase (quinone): mqo (CIGN_1166).
* (S)-Malate <=> Fumarate. (S)-Malate <=> Fumarate + H2O (R01082, EC 4.2.1.2). Catalysed by fumarate hydratase, class II: fumC (CIGN_1095).
* D-Glucose 1-phosphate <=> alpha-D-Glucose 6-phosphate (R00959, EC 5.4.2.2). Catalysed by phosphomannomutase / phosphoglucomutase: CIGN_1026.
* alpha-D-Glucose 6-phosphate <=> beta-D-Glucose 6-phosphate (R02739, EC 5.3.1.9). Catalysed by glucose-6-phosphate isomerase: pgi (CIGN_0612).
* alpha-D-Glucose 6-phosphate <=> beta-D-Fructose 6-phosphate (R02740, EC 5.3.1.9). Catalysed by glucose-6-phosphate isomerase: pgi.
* alpha-D-Glucose 6-phosphate <=> D-Fructose 6-phosphate (R13199, EC 5.3.1.9). Catalysed by glucose-6-phosphate isomerase: pgi.
* D-Glucose 1-phosphate <=> D-Glucose 6-phosphate (R08639, EC 5.4.2.2). Catalysed by phosphomannomutase / phosphoglucomutase: CIGN_1026.
* D-Glucose 6-phosphate <=> D-Fructose 6-phosphate (R00771, EC 5.3.1.9). Catalysed by glucose-6-phosphate isomerase: pgi.
* L-Homoserine <=> O-Succinyl-L-homoserine. Succinyl-CoA + L-Homoserine <=> CoA + O-Succinyl-L-homoserine (R01777, EC 2.3.1.46). Catalysed by homoserine O-acetyltransferase/O-succinyltransferase: metX (CIGN_1070).
* Succinate <=> Fumarate. Quinone + Succinate <=> Hydroquinone + Fumarate (R02164, EC 1.3.5.1). Catalysed by succinate dehydrogenase iron-sulfur subunit: frdB (CIGN_1061); succinate dehydrogenase subunit C: frdC (CIGN_1059).
* Succinate <=> Succinyl-CoA. Succinyl-CoA + Acetate <=> Acetyl-CoA + Succinate (R10343, EC 2.8.3.18). Catalysed by succinyl-CoA:acetate CoA-transferase: CIGN_0886.
* L-Threonine <=> 2-Oxobutanoate. L-Threonine <=> 2-Oxobutanoate + Ammonia (R00996, EC 4.3.1.19). Catalysed by threonine dehydratase: ilvA.
* Fe-coproporphyrin III <=> Coproporphyrin III. Fe-coproporphyrin III + 2 H+ <=> Coproporphyrin III + Fe2+ (R11329, EC 4.99.1.9). Catalysed by protoporphyrin/coproporphyrin ferrochelatase: hemH.
* Aminofructose 6-phosphate <=> Iminoerythrose 4-phosphate. Aminofructose 6-phosphate + D-Ribose 5-phosphate <=> Iminoerythrose 4-phosphate + Sedoheptulose 7-phosphate (R06590, EC 2.2.1.1). Catalysed by transketolase: tkt.
* AMP <=> ADP. ATP + AMP <=> 2 ADP (R00127, EC 2.7.4.3). Catalysed by adenylate kinase: adk (CIGN_1055).
* IMP <=> 1-(5'-Phosphoribosyl)-5-formamido-4-imidazolecarboxamide. IMP + H2O <=> 1-(5'-Phosphoribosyl)-5-formamido-4-imidazolecarboxamide (R01127, EC 3.5.4.10). Catalysed by phosphoribosylaminoimidazolecarboxamide formyltransferase / IMP cyclohydrolase: purH (CIGN_0492).
* IMP <=> Xanthosine 5'-phosphate. IMP + NAD+ + H2O <=> Xanthosine 5'-phosphate + NADH + H+ (R01130, EC 1.1.1.205). Catalysed by IMP dehydrogenase: guaB (CIGN_1071).
* Xanthosine 5'-phosphate <=> Xanthine. Xanthosine 5'-phosphate + Diphosphate <=> Xanthine + 5-Phospho-alpha-D-ribose 1-diphosphate (R02142, EC 2.4.2.22). Catalysed by xanthine phosphoribosyltransferase: CIGN_0963.
* Xanthosine 5'-phosphate <=> Xanthosine. Xanthosine 5'-phosphate + H2O <=> Xanthosine + Orthophosphate (R02719, EC 3.1.3.5). Catalysed by 5'/3'-nucleotidase: surE (CIGN_0401).
* L-Asparagine <=> L-Aspartate. L-Asparagine + H2O <=> L-Aspartate + Ammonia (R00485, EC 3.5.1.1). Catalysed by L-asparaginase: ansB (CIGN_1167).
* Sulfate <=> Adenylyl sulfate. ATP + Sulfate <=> Diphosphate + Adenylyl sulfate (R00529, EC 2.7.7.4). Catalysed by sulfate adenylyltransferase: sat (CIGN_1589).
* 5-Phosphoribosylamine <=> 5-Phospho-alpha-D-ribose 1-diphosphate. 5-Phosphoribosylamine + Diphosphate + L-Glutamate <=> L-Glutamine + 5-Phospho-alpha-D-ribose 1-diphosphate + H2O (R01072, EC 2.4.2.14). Catalysed by amidophosphoribosyltransferase: purF (CIGN_0369).
* L-Leucine <=> 4-Methyl-2-oxopentanoate. L-Leucine + 2-Oxoglutarate <=> 4-Methyl-2-oxopentanoate + L-Glutamate (R01090, EC 2.6.1.42). Catalysed by branched-chain amino acid aminotransferase: ilvE.
* Apo-[acyl-carrier protein] <=> Acyl-carrier protein. CoA + Apo-[acyl-carrier protein] <=> Adenosine 3',5'-bisphosphate + Acyl-carrier protein (R01625, EC 2.7.8.7). Catalysed by holo-[acyl-carrier protein] synthase: acpS (CIGN_0835).
* N-Acetylornithine <=> N-Acetyl-L-glutamate 5-semialdehyde. N-Acetylornithine + 2-Oxoglutarate <=> N-Acetyl-L-glutamate 5-semialdehyde + L-Glutamate (R02283, EC 2.6.1.11). Catalysed by acetylornithine/N-succinyldiaminopimelate aminotransferase: argD (CIGN_0838).
* 5-Phosphoribosylamine <=> 5'-Phosphoribosylglycinamide. ATP + 5-Phosphoribosylamine + Glycine <=> ADP + Orthophosphate + 5'-Phosphoribosylglycinamide (R04144, EC 6.3.4.13). Catalysed by phosphoribosylamine---glycine ligase: purD (CIGN_0575).
* 5'-Phosphoribosylglycinamide <=> 5'-Phosphoribosyl-N-formylglycinamide. 10-Formyltetrahydrofolate + 5'-Phosphoribosylglycinamide <=> Tetrahydrofolate + 5'-Phosphoribosyl-N-formylglycinamide (R04325, EC 2.1.2.2). Catalysed by phosphoribosylglycinamide formyltransferase 1: purN (CIGN_0069).
* 5'-Phosphoribosyl-N-formylglycinamide <=> 2-(Formamido)-N1-(5'-phosphoribosyl)acetamidine. ATP + 5'-Phosphoribosyl-N-formylglycinamide + L-Glutamine + H2O <=> ADP + Orthophosphate + 2-(Formamido)-N1-(5'-phosphoribosyl)acetamidine + L-Glutamate (R04463, EC 6.3.5.3). Catalysed by phosphoribosylformylglycinamidine synthase subunit PurS: purS (CIGN_0858); phosphoribosylformylglycinamidine synthase subunit PurQ / glutaminase: purQ; phosphoribosylformylglycinamidine synthase subunit PurL: purL (CIGN_0490).
* 2-(Formamido)-N1-(5'-phosphoribosyl)acetamidine <=> Aminoimidazole ribotide. ATP + 2-(Formamido)-N1-(5'-phosphoribosyl)acetamidine <=> ADP + Orthophosphate + Aminoimidazole ribotide (R04208, EC 6.3.3.1). Catalysed by phosphoribosylformylglycinamidine cyclo-ligase: purM (CIGN_0020).
* 5-Carboxyamino-1-(5-phospho-D-ribosyl)imidazole <=> 1-(5-Phospho-D-ribosyl)-5-amino-4-imidazolecarboxylate (R07405, EC 5.4.99.18). Catalysed by 5-(carboxyamino)imidazole ribonucleotide mutase: purE (CIGN_0819).
* 1-(5-Phospho-D-ribosyl)-5-amino-4-imidazolecarboxylate <=> 1-(5'-Phosphoribosyl)-5-amino-4-(N-succinocarboxamide)-imidazole. ATP + 1-(5-Phospho-D-ribosyl)-5-amino-4-imidazolecarboxylate + L-Aspartate <=> ADP + Orthophosphate + 1-(5'-Phosphoribosyl)-5-amino-4-(N-succinocarboxamide)-imidazole (R04591, EC 6.3.2.6). Catalysed by phosphoribosylaminoimidazole-succinocarboxamide synthase: purC (CIGN_0857).
* 1-(5'-Phosphoribosyl)-5-amino-4-(N-succinocarboxamide)-imidazole <=> 1-(5'-Phosphoribosyl)-5-amino-4-imidazolecarboxamide. 1-(5'-Phosphoribosyl)-5-amino-4-(N-succinocarboxamide)-imidazole <=> Fumarate + 1-(5'-Phosphoribosyl)-5-amino-4-imidazolecarboxamide (R04559, EC 4.3.2.2). Catalysed by adenylosuccinate lyase: purB (CIGN_1619).
* 1-(5'-Phosphoribosyl)-5-amino-4-imidazolecarboxamide <=> 1-(5'-Phosphoribosyl)-5-formamido-4-imidazolecarboxamide. 10-Formyltetrahydrofolate + 1-(5'-Phosphoribosyl)-5-amino-4-imidazolecarboxamide <=> Tetrahydrofolate + 1-(5'-Phosphoribosyl)-5-formamido-4-imidazolecarboxamide (R04560, EC 2.1.2.3). Catalysed by phosphoribosylaminoimidazolecarboxamide formyltransferase / IMP cyclohydrolase: purH.
* 2-Octaprenyl-6-methoxy-1,4-benzoquinone <=> 2-Octaprenyl-3-methyl-6-methoxy-1,4-benzoquinone. 2-Octaprenyl-6-methoxy-1,4-benzoquinone + S-Adenosyl-L-methionine <=> 2-Octaprenyl-3-methyl-6-methoxy-1,4-benzoquinone + S-Adenosyl-L-homocysteine (R04990). Catalysed by demethylmenaquinone methyltransferase / 2-methoxy-6-polyprenyl-1,4-benzoquinol methylase: ubiE.
* UDP-glucose <=> D-Glucose 1-phosphate. UTP + D-Glucose 1-phosphate <=> Diphosphate + UDP-glucose (R00289, EC 2.7.7.9). Catalysed by UTP--glucose-1-phosphate uridylyltransferase: galU (CIGN_0611).

Other genes on the map
* plsX (CIGN_0312): phosphate acyltransferase [K03621; EC 2.3.1.274]
* aguB (CIGN_0563): N-carbamoylputrescine amidase [K12251; EC 3.5.1.53]

Modules complete in this genome
* Valine/isoleucine biosynthesis, pyruvate => valine / 2-oxobutanoate => isoleucine (M00019)
* Cysteine biosynthesis, serine => cysteine (M00021)
* Shikimate pathway, phosphoenolpyruvate + erythrose-4P => chorismate (M00022)
* Tryptophan biosynthesis, chorismate => tryptophan (M00023)
* Histidine biosynthesis, PRPP => histidine (M00026)
* Threonine biosynthesis, aspartate => homoserine => threonine (M00018)
* Heme biosynthesis, plants and bacteria, glutamate => heme (M00121)
* Leucine biosynthesis, 2-oxoisovalerate => 2-oxoisocaproate (M00432)
